One subsystem of KBase model GCF_000020205.1, a genome-scale metabolic model of Ralstonia pickettii 12J: 4 reactions and 6 genes.
The model file names no subsystems; reactions are grouped by the subsystem or pathway that their identifiers have in BiGG, VMH, KEGG or MetaCyc, so a group may be only a fragment of its pathway.

reaction | equation | compartment | EC | gene rule | PMID
Biotin synthase | S-Adenosyl-L-methionine + S + Dethiobiotin => L-Methionine + H+ + BIOT + 5'-Deoxyadenosine | cytosol | 2.8.1.6 | RPIC_RS00560 | -
2C-methyl-D-erythritol 2,4 cyclodiphosphate dehydratase | NADH + H+ + 2-C-methyl-D-erythritol2-4-cyclodiphosphate => H2O + NAD + 1-Hydroxy-2-methyl-2-butenyl 4-diphosphate | cytosol | - | RPIC_RS05260 | -
thiazole phosphate synthesis | ATP + L-Tyrosine + L-Cysteine + 1-deoxy-D-xylulose5-phosphate => H2O + CO2 + PPi + AMP + L-Alanine + 2 H+ + 4-Methyl-5--2-phosphoethyl-thiazole + 4-Hydroxy-benzylalcohol | cytosol | - | RPIC_RS18070 and RPIC_RS18065 and RPIC_RS09850 and RPIC_RS01005 | -
S-adenosylmethione:2-demethylmenaquinone methyltransferase | S-Adenosyl-L-methionine + 2-Demethylmenaquinone 8 => S-Adenosyl-homocysteine + H+ + Menaquinone 8 | cytosol | - | - | -

Subsystem: Cofactor and Prosthetic Group Biosynthesis